SRR9206461.asm1 (Gibbons-Lab/2021_microbiome_course_data): Citric Acid Cycle
Organism: an organism or community that the file does not name
12 reactions and 12 genes.
The model file names no subsystems; reactions are grouped by the subsystem or pathway that their identifiers have in BiGG, VMH, KEGG or MetaCyc, so a group may be only a fragment of its pathway.

1. Aconitate hydratase, EC 4.2.1.3
   Citrate <-> Isocitrate  (cytosol)
   Genes: k141_25_27 or (k141_25_26 and k141_25_27)

2. Aconitase (half-reaction B, Isocitrate hydro-lyase), EC 4.2.1.3
   Cis-Aconitate + H2O <-> Isocitrate  (cytosol)
   Genes: k141_25_27

3. Isocitrate dehydrogenase (NADP), EC 1.1.1.42
   Isocitrate + NADP+ <-> 2-Oxoglutarate + CO2 + NADPH  (cytosol)
   Genes: k141_25_29

4. 2-Oxogluterate dehydrogenase, EC 1.2.1.52, 1.2.4.2, 1.8.1.4, 2.3.1.61
   2-Oxoglutarate + CoA + NAD+ -> CO2 + NADH + Succinyl-CoA  (cytosol)
   Genes: k141_14_46 or k141_62_172 or (k141_14_46 and k141_62_172)

5. MNXR84838
   2-Oxoglutarate + CoA + 2 Oxidized ferredoxin -> CO2 + 2 Reduced ferredoxin + H+ + Succinyl-CoA  (cytosol)
   Genes: k141_28_14 and k141_28_15

6. Aconitase (half-reaction A, Citrate hydro-lyase), EC 4.2.1.3
   Citrate <-> Cis-Aconitate + H2O  (cytosol)
   Genes: k141_25_27

7. FRD, EC 1.3.5.1
   FADH2 + Fumarate -> FAD + Succinate  (cytosol)
   Genes: k141_37_375

8. Fumarate reductase
   Fumarate + Menaquinol 8 -> Menaquinone 8 + Succinate  (cytosol)
   Genes: k141_37_375 or k141_59_105 or (k141_37_375 and k141_59_105)

9. Fumarate reductase, EC 1.3.99.1
   2-Demethylmenaquinol 8 + Fumarate -> 2-Demethylmenaquinone 8 + Succinate  (cytosol)
   Genes: k141_37_375 or k141_59_105 or (k141_37_375 and k141_59_105)

10. Fumarase, EC 4.2.1.2
   Fumarate + H2O <-> L-Malate  (cytosol)
   Genes: k141_37_294 or k141_62_176

11. Malate dehydrogenase, EC 1.1.1.299, 1.1.1.37
   L-Malate + NAD+ <-> H+ + NADH + Oxaloacetate  (cytosol)
   Genes: k141_37_402

12. Succinate dehydrogenase, EC 1.3.5.1
   FADH2 + Fumarate -> FAD + Succinate  (cytosol)
   Genes: k141_37_375 or k141_59_105

Genes: k141_25_27, k141_25_26, k141_14_46, k141_62_172, k141_37_375, k141_59_105, k141_37_294, k141_62_176, k141_25_29, k141_28_14, k141_28_15, k141_37_402